iEC55989_1330 (pascalaldo/bigg_models_data): Alternate Carbon Metabolism
Organism: an organism or community that the file does not name
198 reactions and 174 genes.

reaction | equation | compartment | EC | gene rule | PMID
3HCINNMH: 3-hydroxycinnamate hydroxylase | O2 + 3-hydroxycinnamic acid + NADH + H+ => H2O + NAD+ + 2,3-dihydroxicinnamic acid | cytosol | 1.14.13.127 | EC55989_0354 | -
DHCINDO: 2,3-dihydroxycinnamate 1,2-dioxygenase | O2 + 2,3-dihydroxicinnamic acid => 2-hydroxy-6-ketononatrienedioate + H+ | cytosol | 1.13.11.16 | EC55989_0355 | -
HKNTDH: 2-hydroxy-6-ketononotrienedioate hydrolase | 2-hydroxy-6-ketononatrienedioate + H2O => H+ + Fumarate + 2-Oxopent-4-enoate | cytosol | 3.7.1.14 | EC55989_0356 | -
OP4ENH: 2-oxopent-4-enoate hydratase | 2-Oxopent-4-enoate + H2O => 4-Hydroxy-2-oxopentanoate | cytosol | 4.2.1.80 | EC55989_0357 | -
HOPNTAL: 4-hydroxy-2-oxopentanoate aldolase | 4-Hydroxy-2-oxopentanoate => Acetaldehyde + Pyruvate | cytosol | 4.1.2, 4.1.2.n4, 4.1.3.39 | EC55989_0359 | -
ALDD2x: aldehyde dehydrogenase (acetaldehyde, NAD) | H2O + NAD+ + Acetaldehyde => Acetate + 2 H+ + NADH | cytosol | 1.2.1.3, 1.2.1.5 | EC55989_1462 | -
ALDD2y: aldehyde dehydrogenase (acetaldehyde, NADP) | H2O + Acetaldehyde + NADP+ => Acetate + 2 H+ + NADPH | cytosol | 1.2.1.-, 1.2.1.4, 1.2.1.5 | EC55989_4046 | -
DDPGALA: 2-dehydro-3-deoxy-6-phosphogalactonate aldolase | 2-Dehydro-3-deoxy-D-galactonate 6-phosphate <=> Glyceraldehyde 3-phosphate + Pyruvate | cytosol | 4.1.2.21, 4.1.2.55 | EC55989_4162 | -
TGBPA: Tagatose-bisphosphate aldolase | D-Tagatose 1,6-biphosphate <=> Dihydroxyacetone phosphate + Glyceraldehyde 3-phosphate | cytosol | 4.1.2.40 | EC55989_3550 and EC55989_3557 | -
FCLPA: L-fuculose 1-phosphate aldolase | L-Fuculose 1-phosphate <=> L-Lactaldehyde + Dihydroxyacetone phosphate | cytosol | 4.1.2.17 | EC55989_3005 or EC55989_3079 | -
G3PD2: glycerol-3-phosphate dehydrogenase (NADP) | NADP+ + Glycerol 3-phosphate <=> Dihydroxyacetone phosphate + H+ + NADPH | cytosol | 1.1.1.94 | EC55989_4075 | -
RMPA: Rhamnulose-1-phosphate aldolase | L-Rhamnulose 1-phosphate <=> Dihydroxyacetone phosphate + L-Lactaldehyde | cytosol | 4.1.2.19 | EC55989_4380 | -
LCADi: lactaldehyde dehydrogenase | H2O + NAD+ + L-Lactaldehyde => 2 H+ + L-Lactate + NADH | cytosol | 1.2.1.22 | EC55989_1546 | -
LCARS: lacaldehyde reductase (S-propane-1,2-diol forming) | H+ + NADH + L-Lactaldehyde <=> NAD+ + (S)-Propane-1,2-diol | cytosol | 1.1.1.77 | EC55989_3078 | -
MCITL2: methylisocitrate lyase | methylisocitrate <=> Succinate + Pyruvate | cytosol | 4.1.3.30 | EC55989_0338 | -
PPCSCT: Propanoyl-CoA: succinate CoA-transferase | Propanoyl-CoA + Succinate => Succinyl-CoA + Propionate (n-C3:0) | cytosol | 2.8.3.1 | EC55989_3208 | -
ACCOAL: acetate-CoA ligase (ADP-forming) | Propionate (n-C3:0) + CoA + ATP => ADP + Phosphate + Propanoyl-CoA | cytosol | 6.2.1.13 | EC55989_4564 | -
MCITS: 2-methylcitrate synthase | H2O + Oxaloacetate + Propanoyl-CoA => H+ + CoA + 2-Methylcitrate | cytosol | 2.3.3.5 | EC55989_0339 | -
MCITD: 2-methylcitrate dehydratase | 2-Methylcitrate => cis-2-Methylaconitate + H2O | cytosol | 4.2.1.79 | EC55989_0340 | -
MICITDr: 2-methylisocitrate dehydratase | cis-2-Methylaconitate + H2O <=> methylisocitrate | cytosol | 4.2.1.99 | EC55989_0111 | -
PTA2: Phosphate acetyltransferase | Phosphate + Propanoyl-CoA => CoA + Propanoyl phosphate | cytosol | 2.3.1.222, 2.3.1.8 | EC55989_2541 | -
PPAKr: Propionate kinase | ADP + Propanoyl phosphate <=> ATP + Propionate (n-C3:0) | cytosol | 2.7.2.15 | EC55989_3532 | -
MMM: Methylmalonyl-CoA mutase | Succinyl-CoA => (S)-Methylmalonyl-CoA | cytosol | - | scpA | -
MMCD: Methylmalonyl-CoA decarboxylase | H+ + (S)-Methylmalonyl-CoA => CO2 + Propanoyl-CoA | cytosol | 4.1.1.41, 4.1.1.9 | EC55989_3207 | -
MMM2: Methylmalonyl CoA mutase | Succinyl-CoA => R Methylmalonyl CoA | cytosol | 5.4.99.2 | scpA | -
3HPPPNH: 3-(3-hydroxy-phenyl)propionate hydroxylase | O2 + NADH + H+ + 3-(3-hydroxy-phenyl)propionate => 3-(2,3-Dihydroxyphenyl)propanoate + H2O + NAD+ | cytosol | 1.14.13.127 | EC55989_0354 | -
HPPPNDO: 2,3-dihydroxypheylpropionate 1,2-dioxygenase | O2 + 3-(2,3-Dihydroxyphenyl)propanoate => H+ + 2-Hydroxy-6-oxonona-2,4-diene-1,9-dioate | cytosol | 1.13.11.16 | EC55989_0355 | -
HKNDDH: 2-hydroxy-6-ketonona-2,4-dienedioic acid hydrolase | 2-Hydroxy-6-oxonona-2,4-diene-1,9-dioate + H2O => H+ + 2-Oxopent-4-enoate + Succinate | cytosol | 3.7.1.14 | EC55989_0356 | -
A5PISO: arabinose-5-phosphate isomerase | D-Ribulose 5-phosphate <=> D-Arabinose 5-phosphate | cytosol | 5.3.1.13 | EC55989_3615 or EC55989_2970 | -
AAMYL: alpha-amylase | 1,4-alpha-D-glucan => Maltohexaose | cytosol | - | EC55989_2148 | -
AMALT4: Amylomaltase (maltohexaose) | Maltose + Maltohexaose => D-Glucose + Maltoheptaose | cytosol | 2.4.1.25 | EC55989_3824 | -
GLCATr: D-glucose O-acetyltransferase | Acetyl-CoA + D-Glucose <=> 6-Acetyl-D-glucose + CoA | cytosol | 2.3.1.79 | EC55989_0472 | -
XYLI2: xylose isomerase | D-Glucose <=> D-Fructose | cytosol | 5.3.1.5 | EC55989_4020 | -
HEX7: hexokinase (D-fructose:ATP) | D-Fructose + ATP => H+ + ADP + D-Fructose 6-phosphate | cytosol | 2.7.1.1, 2.7.1.4 | EC55989_0403 | -
F6PP: D-fructose 6-phosphate phosphatase | H2O + D-Fructose 6-phosphate => D-Fructose + Phosphate | cytosol | - | EC55989_0867 | -
M1PD: mannitol-1-phosphate 5-dehydrogenase | NAD+ + D-Mannitol 1-phosphate <=> H+ + NADH + D-Fructose 6-phosphate | cytosol | 1.1.1.17 | EC55989_4064 | -
MAN6PI: mannose-6-phosphate isomerase | D-Mannose 6-phosphate <=> D-Fructose 6-phosphate | cytosol | 5.3.1.8 | EC55989_1779 | -
SBTPD: sorbitol-6-phosphate dehydrogenase | NAD+ + D-Sorbitol 6-phosphate <=> H+ + NADH + D-Fructose 6-phosphate | cytosol | 1.1.1.140 | EC55989_2967 | -
MLTG5: Maltodextrin glucosidase (maltoheptaose) | H2O + Maltoheptaose => Maltohexaose + D-Glucose | cytosol | 3.2.1.20 | EC55989_0412 | -
MLTG4: Maltodextrin glucosidase (maltohexaose) | Maltohexaose + H2O => Maltopentaose + D-Glucose | cytosol | 3.2.1.20 | EC55989_0412 | -
AMALT3: Amylomaltase (maltopentaose) | Maltose + Maltopentaose => Maltohexaose + D-Glucose | cytosol | 2.4.1.25 | EC55989_3824 | -
MLTP2: Maltodextrin phosphorylase (maltohexaose) | Maltohexaose + Phosphate <=> Maltopentaose + D-Glucose 1-phosphate | cytosol | 2.4.1.1 | EC55989_3825 | -
MLTP1: Maltodextrin phosphorylase (maltopentaose) | Maltopentaose + Phosphate <=> Maltotetraose + D-Glucose 1-phosphate | cytosol | 2.4.1.1 | EC55989_3825 | -
MLTP3: Maltodextrin phosphorylase (maltoheptaose) | Maltoheptaose + Phosphate <=> Maltohexaose + D-Glucose 1-phosphate | cytosol | 2.4.1.1 | EC55989_3825 | -
PGMT: phosphoglucomutase | D-Glucose 1-phosphate <=> D-Glucose 6-phosphate | cytosol | 5.4.2.2, 5.4.2.5, 5.4.2.8 | EC55989_2957 or EC55989_0675 | -
FRULYSDG: Fructoselysine phosphate deglycase | H2O + fructoselysine Phosphate <=> L-Lysine + D-Glucose 6-phosphate | cytosol | - | EC55989_3777 | -
TRE6PS: alpha,alpha-trehalose-phosphate synthase (UDP-forming) | UDPglucose + D-Glucose 6-phosphate => H+ + alpha,alpha'-Trehalose 6-phosphate + UDP | cytosol | 2.4.1.15 | EC55989_2073 | -
TRE6PH: trehalose-6-phosphate hydrolase | H2O + alpha,alpha'-Trehalose 6-phosphate => D-Glucose + D-Glucose 6-phosphate | cytosol | 3.2.1.122, 3.2.1.93 | EC55989_4797 | -
TRE6PP: trehalose-phosphatase | H2O + alpha,alpha'-Trehalose 6-phosphate => Trehalose + Phosphate | cytosol | 3.1.3.12 | EC55989_2074 | -
TREH: alpha,alpha-trehalase | Trehalose + H2O => 2 D-Glucose | cytosol | 3.2.1.28 | EC55989_3964 | -
UGLT: UDPglucose--hexose-1-phosphate uridylyltransferase | alpha-D-Galactose 1-phosphate + UDPglucose <=> UDPgalactose + D-Glucose 1-phosphate | cytosol | 2.7.7.12 | EC55989_0737 | -
UDPG4E: UDPglucose 4-epimerase | UDPglucose <=> UDPgalactose | cytosol | 5.1.3.2 | EC55989_0738 | -
AMALT2: Amylomaltase (maltotetraose) | Maltotetraose + Maltose => Maltopentaose + D-Glucose | cytosol | 2.4.1.25 | EC55989_3824 | -
MLTG3: Maltodextrin glucosidase (maltopentaose) | Maltopentaose + H2O => Maltotetraose + D-Glucose | cytosol | 3.2.1.20, 3.2.1.74 | EC55989_0412 | -
MLTG2: Maltodextrin glucosidase (maltotetraose) | Maltotetraose + H2O => D-Glucose + Maltotriose | cytosol | - | EC55989_0412 | -
AMALT1: Amylomaltase (maltotriose) | Maltose + Maltotriose => Maltotetraose + D-Glucose | cytosol | 2.4.1.25 | EC55989_3824 | -
MLTG1: Maltodextrin glucosidase (maltotriose) | H2O + Maltotriose => Maltose + D-Glucose | cytosol | 3.2.1.20 | EC55989_0412 | -
MALTATr: maltose O-acetyltransferase | Maltose + Acetyl-CoA <=> Acetyl-maltose + CoA | cytosol | 2.3.1.79 | EC55989_0472 | -
AAMYLpp: alpha-amylase (periplasm) | 1,4-alpha-D-glucan => Maltohexaose | periplasm | - | EC55989_4028 | -
AB6PGH: Arbutin 6-phosphate glucohydrolase | Arbutin 6-phosphate + H2O => Hydroquinone + D-Glucose 6-phosphate | cytosol | 3.2.1.86 | EC55989_3188 | -
ACM6PH: N-acetylmuramate 6-phosphate hydrolase | N-acetylmuramate 6-phosphate + H2O => D-Lactate + N-Acetyl-D-glucosamine 6-phosphate | cytosol | 4.2.1.126 | EC55989_2717 | -
AGDC: N-acetylglucosamine-6-phosphate deacetylase | H2O + N-Acetyl-D-glucosamine 6-phosphate => Acetate + D-Glucosamine 6-phosphate | cytosol | 3.5.1.25 | EC55989_0663 | -
G6PDA: glucosamine-6-phosphate deaminase | D-Glucosamine 6-phosphate + H2O => Ammonium + D-Fructose 6-phosphate | cytosol | 3.5.99.6 | EC55989_0664 | -
AMANAPEr: N-acetylmannosamine 6-phosphate epimerase | N-Acetyl-D-mannosamine 6-phosphate <=> N-Acetyl-D-glucosamine 6-phosphate | cytosol | 5.1.3.9 | EC55989_3636 | -
ACNML: N-Acetylneuraminate lyase | N-Acetylneuraminate => N-Acetyl-D-mannosamine + Pyruvate | cytosol | 4.1.3.3 | EC55989_3638 | -
AMANK: N-acetyl-D-mannosamine kinase | N-Acetyl-D-mannosamine + ATP => H+ + ADP + N-Acetyl-D-mannosamine 6-phosphate | cytosol | 2.7.1.60 | EC55989_3635 | -
ADNUC: adenosine hydrolase | H2O + Adenosine => Adenine + D-Ribose | cytosol | 3.2.2.1, 3.2.2.7, 3.2.2.8 | EC55989_0029 | -
RBK: ribokinase | ATP + D-Ribose => alpha-D-Ribose 5-phosphate + H+ + ADP | cytosol | 2.7.1.15 | EC55989_4227 | -
PPM: phosphopentomutase | alpha-D-Ribose 1-phosphate <=> alpha-D-Ribose 5-phosphate | cytosol | 5.4.2, 5.4.2.2, 5.4.2.7 | EC55989_3785 or EC55989_5045 | -
R5PP: ribose 5-phosphate phosphatase | alpha-D-Ribose 5-phosphate + H2O => Phosphate + D-Ribose | cytosol | - | EC55989_0867 | -
ALCD19: alcohol dehydrogenase (glycerol) | H+ + D-Glyceraldehyde + NADH <=> Glycerol + NAD+ | cytosol | 1.1.1.21, 1.1.1.72 | EC55989_0365 | -
GLYCDx: Glycerol dehydrogenase | NAD+ + Glycerol => H+ + Dihydroxyacetone + NADH | cytosol | 1.1.1.6 | EC55989_4428 | -
DHAPT: Dihydroxyacetone phosphotransferase | Phosphoenolpyruvate + Dihydroxyacetone => Dihydroxyacetone phosphate + Pyruvate | cytosol | 2.7.1.121 | EC55989_1296 and EC55989_1295 and EC55989_1294 and EC55989_2705 and EC55989_2706 | -
GLYK: glycerol kinase | Glycerol + ATP => H+ + ADP + Glycerol 3-phosphate | cytosol | 2.7.1.30 | EC55989_4404 | -
G3PT: glycerol-3-phosphatase | H2O + Glycerol 3-phosphate => Glycerol + Phosphate | cytosol | 3.1.3.2, 3.1.3.21 | EC55989_0867 | -
ALDD19xr: aldehyde dehydrogenase (phenylacetaldehyde, NAD) | Phenylacetaldehyde + NAD+ + H2O <=> 2 H+ + Phenylacetic acid + NADH | cytosol | 1.2.1.39, 1.2.1.5 | EC55989_1521 | -
PACCOAL: phenylacetate-CoA ligase | CoA + Phenylacetic acid + ATP => Diphosphate + Phenylacetyl-CoA + AMP | cytosol | 6.2.1.30 | EC55989_1534 | -
PACCOAE: ring 1,2-phenylacetyl-CoA epoxidase (NADPH) | O2 + H+ + NADPH + Phenylacetyl-CoA => H2O + NADP+ + Ring 1,2-epoxyphenylacetyl-CoA | cytosol | - | EC55989_1524 and EC55989_1525 and EC55989_1526 and EC55989_1527 and EC55989_1528 | -
REPHACCOAI: ring 1,2-epoxyphenylacetyl-CoA isomerase (oxepin-CoA forming) | Ring 1,2-epoxyphenylacetyl-CoA <=> 2-oxepin-2(3H)-ylideneacetyl-CoA | cytosol | - | EC55989_1530 | -
OXCOAHDH: oxepin-CoA hydrolase/ 3-oxo-5,6-dehydrosuberyl-CoA semialdehyde dehydrogenase (NADP+) | NADP+ + 2-oxepin-2(3H)-ylideneacetyl-CoA + 2 H2O => 3-oxo-5,6-dehydrosuberyl-CoA + 2 H+ + NADPH | cytosol | - | EC55989_1523 | -
OXDHCOAT: 3-oxo-5,6-dehydrosuberyl-CoA thiolase | 3-oxo-5,6-dehydrosuberyl-CoA + CoA => 2,3-dehydroadipyl-CoA + Acetyl-CoA | cytosol | 2.3.1.223 | EC55989_1530 and EC55989_1533 | -
DHACOAH: 2,3-dehydroadipyl-CoA hydratase | 2,3-dehydroadipyl-CoA + H2O <=> (3S)-3-Hydroxyadipyl-CoA | cytosol | 4.2.1.17 | EC55989_1529 | -
HADPCOADH3: 3-hydroxyadipyl-CoA dehydrogenase (NAD+) | NAD+ + (3S)-3-Hydroxyadipyl-CoA <=> H+ + 3-Oxoadipyl-CoA + NADH | cytosol | 1.1.1.157, 1.1.1.35 | EC55989_1531 | -
3OXCOAT: 3-oxoadipyl-CoA thiolase | CoA + 3-Oxoadipyl-CoA => Acetyl-CoA + Succinyl-CoA | cytosol | 2.3.1.16, 2.3.1.174 | EC55989_1533 | -
ALDD3y: aldehyde dehydrogenase (propanal, NADP) | H2O + NADP+ + Propanal => 2 H+ + NADPH + Propionate (n-C3:0) | cytosol | - | EC55989_4046 | -
ALDD4: aldehyde dehydrogenase (butanal, NAD) | NAD+ + H2O + Butanal => 2 H+ + Butyrate (n-C4:0) + NADH | cytosol | - | - | -
ALLTAMH: allantoate amidohydrolase | 2 H+ + 2 H2O + Allantoate => 2 Ammonium + CO2 + (-)-Ureidoglycolate | cytosol | 3.5.3.9 | EC55989_0530 | -
URDGLYCD: ureidoglycolate dehydrogenase | NAD+ + (-)-Ureidoglycolate => NADH + H+ + Oxalureate | cytosol | 1.1.1.154, 1.1.1.350 | EC55989_0531 | -
ALTRH: altronate hydrolase | D-Altronate => 2-Dehydro-3-deoxy-D-gluconate + H2O | cytosol | 4.2.1.7 | EC55989_3505 | -
DDGLK: 2-dehydro-3-deoxygluconokinase | ATP + 2-Dehydro-3-deoxy-D-gluconate => H+ + ADP + 2-Dehydro-3-deoxy-D-gluconate 6-phosphate | cytosol | 2.7.1.178, 2.7.1.45 | EC55989_3973 | -
ARAI: L-arabinose isomerase | L-Arabinose <=> L-Ribulose | cytosol | 5.3.1.4, 5.3.1.5 | EC55989_0060 | -
RBK_L1: L-ribulokinase (L-ribulose) | L-Ribulose + ATP => H+ + L-Ribulose 5-phosphate + ADP | cytosol | 2.7.1.16 | EC55989_0061 | -
RBP4E: L-ribulose-phosphate 4-epimerase | L-Ribulose 5-phosphate <=> D-Xylulose 5-phosphate | cytosol | 5.1.3.4 | EC55989_4755 or EC55989_4040 or EC55989_0059 | -
ASCBPL: L-ascorbate 6-phosphate lactonase | H2O + L-ascorbate-6-phosphate => H+ + 3-keto-L-gulonate-6-phosphate | cytosol | 3.1.1, 3.1.1.- | EC55989_4749 | -
KG6PDC: 3-keto-L-gulonate 6-phosphate decarboxylase | H+ + 3-keto-L-gulonate-6-phosphate => CO2 + L-Xylulose 5-phosphate | cytosol | 4.1.1.85 | EC55989_4753 or EC55989_4038 | -
X5PL3E: L-xylulose 5-phosphate 3-epimerase | L-Xylulose 5-phosphate => L-Ribulose 5-phosphate | cytosol | 5.-.-.-, 5.1.3.22 | EC55989_4754 | -
CINNDO: Cinnamate dioxygenase | O2 + trans-Cinnamate + H+ + NADH => NAD+ + cis-3-(3-carboxyethenyl)-3,5-cyclohexadiene-1,2-diol | cytosol | 1.14.12.19 | EC55989_2824 and EC55989_2825 and EC55989_2826 and EC55989_2828 | -
DHCIND: 2,3-dihydroxycinnamate dehydrogenase | NAD+ + cis-3-(3-carboxyethenyl)-3,5-cyclohexadiene-1,2-diol => NADH + H+ + 2,3-dihydroxicinnamic acid | cytosol | 1.3.1.87 | EC55989_2827 | -
CYTDH: Cytidine hydrolase | H2O + Cytidine => Cytosine + D-Ribose | cytosol | 3.2.2.3, 3.2.2.8 | EC55989_2415 or EC55989_0645 or EC55989_0029 | -
DAPAL: 2,3-diaminopropionate amonnia lyase | 2,3-diaminopropionate + H2O => 2 Ammonium + Pyruvate | cytosol | 4.3.1.15 | EC55989_3158 | -
DC6PH: diacetylchitobiose-6-phosphate hydrolase | H2O + diacetylchitobiose-6-phosphate => N-Acetyl-D-glucosamine + N-Acetyl-D-glucosamine 6-phosphate | cytosol | - | EC55989_1902 | -
DHPTDNR: dihydropteridine reductase | 6,7-Dihydropteridine + 3 H+ + NADPH <=> NADP+ + 5,6,7,8-tetrahydropteridine | cytosol | 1.5.1.34 | EC55989_0569 | - Closed in the default model.
DHPTDNRN: dihydropteridine reductase (NADH) | 6,7-Dihydropteridine + 3 H+ + NADH <=> NAD+ + 5,6,7,8-tetrahydropteridine | cytosol | 1.5.1.34 | EC55989_0569 | - Closed in the default model.
DKGLCNR1: 2,5-diketo-D-gluconate reductase | 2,5-diketo-D-gluconate + H+ + NADPH => 2-Dehydro-L-gulonate + NADP+ | cytosol | - | EC55989_0205 or EC55989_3429 | -
2DGULRGx: 2-Dehydro-L-gulonate reductase to gluconate (NADH) | 2-Dehydro-L-gulonate + H+ + NADH => D-Gluconate + NAD+ | cytosol | - | EC55989_4009 | -
5DGLCNR: 5-dehydro-D-gluconate reductase | 5-Dehydro-D-gluconate + H+ + NADPH <=> D-Gluconate + NADP+ | cytosol | 1.1.1, 1.1.1.69 | EC55989_4824 | -
GNK: gluconokinase | D-Gluconate + ATP => H+ + ADP + 6-Phospho-D-gluconate | cytosol | 2.7.1.12 | EC55989_4826 or EC55989_3846 | -
2DGULRGy: 2-Dehydro-L-gulonate reductase to gluconate (NADPH) | 2-Dehydro-L-gulonate + H+ + NADPH => D-Gluconate + NADP+ | cytosol | - | EC55989_4009 | -
2DGULRx: 2-dehydro-L-gulonate reductase (NADH) | 2-Dehydro-L-gulonate + H+ + NADH => NAD+ + L-Idonate | cytosol | - | EC55989_4009 | -
IDOND: L-idonate 5-dehydrogenase | 5-Dehydro-D-gluconate + H+ + NADH <=> NAD+ + L-Idonate | cytosol | 1.1.1.264, 1.1.1.366 | EC55989_4825 | -
2DGULRy: 2-dehydro-L-gulonate reductase (NADPH) | 2-Dehydro-L-gulonate + H+ + NADPH => NADP+ + L-Idonate | cytosol | - | EC55989_4009 | -
DKGLCNR2x: 2,5-diketo-D-gluconate reductase (NADH) | 2,5-diketo-D-gluconate + H+ + NADH => 5-Dehydro-D-gluconate + NAD+ | cytosol | - | EC55989_4009 | -
IDOND2: L-indonate 5-dehydrogenase (NADP) | 5-Dehydro-D-gluconate + H+ + NADPH => NADP+ + L-Idonate | cytosol | 1.1.1.264 | EC55989_4825 | -
DKGLCNR2y: 2,5-diketo-D-gluconate reductase (NADPH) | 2,5-diketo-D-gluconate + H+ + NADPH => 5-Dehydro-D-gluconate + NADP+ | cytosol | 1.1.1, 1.1.1.215 | EC55989_4009 | -
DOGULNR: 2,3 dioxo-L-gulonate reductase | H+ + 2,3-Dioxo-L-gulonate + NADH => 3-Dehydro-L-gulonate + NAD+ | cytosol | 1.1.1.130 | EC55989_4032 | -
3KGK: 3-keto-L-gulonate kinase | 3-Dehydro-L-gulonate + ATP => H+ + ADP + 3-keto-L-gulonate-6-phosphate | cytosol | 2.7.1.53 | EC55989_4037 | -
DTARTD: D(-)-tartrate dehydratase | D-tartrate => Oxaloacetate + H2O | cytosol | 4.2.1.81 | EC55989_1778 | -
FCI: L-fucose isomerase | L-Fucose <=> L-fuculose | cytosol | 5.3.1.3 | EC55989_3081 | -
FCLK: L-fuculokinase | ATP + L-fuculose => H+ + L-Fuculose 1-phosphate + ADP | cytosol | 2.7.1.51 | EC55989_3082 | -
FRUK: fructose-1-phosphate kinase | D-Fructose 1-phosphate + ATP => D-Fructose 1,6-bisphosphate + H+ + ADP | cytosol | 2.7.1.56 | EC55989_2421 | -
FRULYSE: fructoselysine 3-epimerase | psicoselysine <=> fructoselysine | cytosol | - | EC55989_3778 | -
FRULYSK: Fructoselysine Kinase | fructoselysine + ATP => H+ + fructoselysine Phosphate + ADP | cytosol | - | EC55989_3779 | -
G2PP: glycerol-2-phosphate phosphatase | Glycerol 2-phosphate + H2O => Glycerol + Phosphate | cytosol | 3.1.3.19 | EC55989_2818 | -
G2PPpp: glycerol 2-phosphate phosphatase (periplasmic) | Glycerol 2-phosphate + H2O => Glycerol + Phosphate | periplasm | 3.1.3.19 | EC55989_4549 | -
GALCTD: galactarate dehydratase | D-Galactarate => 5-Dehydro-4-deoxy-D-glucarate + H2O | cytosol | 4.2.1.42 | EC55989_3546 | -
GLCRAL: 5-dehydro-4-deoxyglucarate aldolase | 5-Dehydro-4-deoxy-D-glucarate => 2-Hydroxy-3-oxopropanoate + Pyruvate | cytosol | 4.1.2.20 | EC55989_3544 | -
HPYRI: hydroxypyruvate isomerase | Hydroxypyruvate <=> 2-Hydroxy-3-oxopropanoate | cytosol | 5.3.1.22 | EC55989_0523 | -
TRSARr: tartronate semialdehyde reductase | 2-Hydroxy-3-oxopropanoate + H+ + NADH <=> (R)-Glycerate + NAD+ | cytosol | 1.1.1, 1.1.1.60 | EC55989_0524 or EC55989_3543 | -
GALCTLO: L-galactonate oxidoreductase | NAD+ + L-Galactonate => D-Tagaturonate + H+ + NADH | cytosol | 1.1.1. | EC55989_5020 | -
GUI2: glucuronate isomerase (D-galacturonate) | D-Galacturonate <=> D-Tagaturonate | cytosol | 5.3.1.12 | EC55989_3506 | -
TAGURr: tagaturonate reductase | NAD+ + D-Altronate <=> D-Tagaturonate + H+ + NADH | cytosol | 1.1.1.58 | EC55989_1654 | -
GALCTND: galactonate dehydratase | D-Galactonate => 2-Dehydro-3-deoxy-D-galactonate + H2O | cytosol | 4.2.1.140, 4.2.1.6 | EC55989_4161 | -
DDGALK: 2-dehydro-3-deoxygalactonokinase | ATP + 2-Dehydro-3-deoxy-D-galactonate => H+ + 2-Dehydro-3-deoxy-D-galactonate 6-phosphate + ADP | cytosol | 2.7.1.178, 2.7.1.58 | EC55989_4163 | -
GALM2pp: aldose-1-epimerase | beta D-Galactose => D-Galactose | periplasm | 5.1.3.3 | EC55989_0735 | -
GALS3: a-galactosidase (melibiose) | H2O + Melibiose => D-Glucose + D-Galactose | cytosol | 3.2.1.22 | EC55989_4610 | -
GALKr: galactokinase | D-Galactose + ATP <=> H+ + alpha-D-Galactose 1-phosphate + ADP | cytosol | 2.7.1.6 | EC55989_2301 or EC55989_0736 | -
GLCRD: glucarate dehydratase | D-Glucarate => 5-Dehydro-4-deoxy-D-glucarate + H2O | cytosol | 4.2.1.40 | EC55989_3065 | -
GLTPD: Galactitol-1-phosphate dehydrogenase | NAD+ + Galactitol 1-phosphate <=> H+ + D-Tagatose 6-phosphate + NADH | cytosol | 1.1.1.251, 1.1.1. | EC55989_2345 | -
PFK_2: Phosphofructokinase | D-Tagatose 6-phosphate + ATP => D-Tagatose 1,6-biphosphate + H+ + ADP | cytosol | 2.7.1.11, 2.7.1.144, 2.7.1.56 | EC55989_4394 | -
GUI1: glucuronate isomerase (D-glucuronate) | D-Glucuronate <=> D-Fructuronate | cytosol | 5.3.1.12 | EC55989_3506 | -
MANAO: Mannonate oxidoreductase | NAD+ + D-Mannonate <=> H+ + NADH + D-Fructuronate | cytosol | 1.1.1.57 | EC55989_4988 | -
HPYRRx: Hydroxypyruvate reductase (NADH) | H+ + NADH + Hydroxypyruvate => (R)-Glycerate + NAD+ | cytosol | 1.1.1.26, 1.1.1.29, 1.1.1.81 | EC55989_1146 or EC55989_4009 | -
HPYRRy: Hydroxypyruvate reductase (NADPH) | H+ + NADPH + Hydroxypyruvate => (R)-Glycerate + NADP+ | cytosol | 1.1.1, 1.1.1.79, 1.1.1.81 | EC55989_1146 or EC55989_4009 | -
LACZ: b-galactosidase | Lactose + H2O => D-Glucose + D-Galactose | cytosol | 3.2.1.108, 3.2.1.23 | EC55989_0351 | -
LACZpp: b-galactosidase | H2O + Lactose => D-Glucose + D-Galactose | periplasm | 3.2.1.108, 3.2.1.23 | EC55989_2382 | -
LYXI: Lyxose isomerase | L-Lyxose => L-Xylulose | cytosol | 5.3.1.- | EC55989_4381 | -
XYLK2: L-xylulokinase | L-Xylulose + ATP => H+ + ADP + L-Xylulose 5-phosphate | cytosol | 2.7.1.53 | EC55989_0061 or EC55989_4037 | -
MALDDH: malate decarboxylating oxidoreductase (decarboxylating) | D-Malate + NAD+ => Pyruvate + CO2 + NADH | cytosol | 1.1.1.83 | EC55989_1973 | -
MANPGH: 2-O-alpha-mannosyl-6-phosphate-D-glycerate hydrolase | 2(alpha-D-Mannosyl-6-phosphate)-D-glycerate + H2O => (R)-Glycerate + D-Mannose 6-phosphate | cytosol | 3.2.1.170 | EC55989_0715 | -
MN6PP: mannose 6-phosphate phosphatase | D-Mannose 6-phosphate + H2O => Phosphate + D-Mannose | cytosol | - | EC55989_0867 | -
HEX4: hexokinase (D-mannose:ATP) | ATP + D-Mannose => H+ + ADP + D-Mannose 6-phosphate | cytosol | 2.7.1.1, 2.7.1.7 | - | -
PMANM: phosphomannomutase | D-Mannose 1-phosphate <=> D-Mannose 6-phosphate | cytosol | 5.4.2.8 | EC55989_2304 | -
MNNH: D-mannonate hydrolyase | D-Mannonate => 2-Dehydro-3-deoxy-D-gluconate + H2O | cytosol | 4.2.1.8 | EC55989_4987 | -
OBTFL: 2-Oxobutanoate formate lyase | CoA + 2-Oxobutanoate => Propanoyl-CoA + Formate | cytosol | 2.3.1, 2.3.1.54 | ((EC55989_0947 and EC55989_3531) and EC55989_2868) or (EC55989_0947 and EC55989_3531) | -
FORCT: Formyl-CoA Transferase | Oxalate + Formyl-CoA <=> Formate + Oxalyl-CoA | cytosol | 2.8.3.16 | EC55989_2667 | -
OXCDC: Oxalyl-CoA decarboxylase | H+ + Oxalyl-CoA => Formyl-CoA + CO2 | cytosol | 4.1.1.8 | EC55989_2666 | -
PGLYCP: Phosphoglycolate phosphatase | 2-Phosphoglycolate + H2O => Phosphate + Glycolate | cytosol | 3.1.3.18 | EC55989_3790 | -
GLYCTO2: Glycolate oxidase | Ubiquinone-8 + Glycolate => Glyoxylate + Ubiquinol-8 | cytosol | - | EC55989_3389 and EC55989_3387 and EC55989_3388 | -
GLYCTO3: Glycolate oxidase | Menaquinone 8 + Glycolate => Menaquinol 8 + Glyoxylate | cytosol | - | EC55989_3389 and EC55989_3387 and EC55989_3388 | -
GLYCTO4: Glycolate oxidase | Glycolate + 2-Demethylmenaquinone 8 => 2-Demethylmenaquinol 8 + Glyoxylate | cytosol | - | EC55989_3389 and EC55989_3387 and EC55989_3388 | -
PHYTSpp: Phytase (periplasm) | myo-Inositol hexakisphosphate + 6 H2O => myo-Inositol + 6 Phosphate | periplasm | - | EC55989_1088 | -
PPM2: phosphopentomutase 2 (deoxyribose) | 2-Deoxy-D-ribose 1-phosphate <=> 2-Deoxy-D-ribose 5-phosphate | cytosol | 5.4.2.7 | EC55989_5045 | -
DRPA: deoxyribose-phosphate aldolase | 2-Deoxy-D-ribose 5-phosphate => Acetaldehyde + Glyceraldehyde 3-phosphate | cytosol | 4.1.2.4 | EC55989_5043 | -
PPPNDO: Phenylpropanoate Dioxygenase | Phenylpropanoate + O2 + H+ + NADH => cis-3-(3-carboxyethyl)-3,5-cyclohexadiene-1,2-diol + NAD+ | cytosol | 1.14.12.19 | EC55989_2824 and EC55989_2825 and EC55989_2826 and EC55989_2828 | -
DHPPD: 2,3-dihydroxyphenylpropionate dehydrogenase | cis-3-(3-carboxyethyl)-3,5-cyclohexadiene-1,2-diol + NAD+ => 3-(2,3-Dihydroxyphenyl)propanoate + H+ + NADH | cytosol | 1.3.1.87 | EC55989_2827 | -
R1PK: ribose 1-phosphokinase | alpha-D-Ribose 1-phosphate + ATP => H+ + D-Ribose 1,5-bisphosphate + ADP | cytosol | - | - | -
R15BPK: ribose-1,5-bisphosphokinase | D-Ribose 1,5-bisphosphate + ATP => 5-Phospho-alpha-D-ribose 1-diphosphate + ADP | cytosol | 2.7.4.23 | EC55989_4585 | -
R5PPpp: ribose 5-phosphate phosphatase | alpha-D-Ribose 5-phosphate + H2O => D-Ribose + Phosphate | periplasm | - | EC55989_4549 | -
RMI: L-rhamnose isomerase | L-Rhamnose <=> L-Rhamnulose | cytosol | 5.3.1.14 | EC55989_4381 | -
RMK: rhamnulokinase | L-Rhamnulose + ATP => L-Rhamnulose 1-phosphate + H+ + ADP | cytosol | 2.7.1.5 | EC55989_4382 | -
TARTD: L(+)-tartrate dehydratase | L-tartrate => H2O + Oxaloacetate | cytosol | 4.2.1.32 | EC55989_3476 and EC55989_3477 | -
TAUDO: Taurine dioxygenase | 2-Oxoglutarate + O2 + Taurine => H+ + Aminoacetaldehyde + Sulfite + CO2 + Succinate | cytosol | 1.14.11.17 | EC55989_0375 | -
TREHpp: alpha,alpha-trehalase (periplasm) | Trehalose + H2O => 2 D-Glucose | periplasm | 3.2.1.28 | EC55989_1293 | -
UACGALPpp: UDP-N-acetyl-D-galactosamine pyrophosphohydrolase (periplasm) | UDP-N-acetyl-D-galactosamine + H2O => N-Acetyl-D-galactosamine 1-phosphate + UMP + 2 H+ | periplasm | 3.6.1.45 | EC55989_0493 | -
ACGAL1PPpp: N-acetyl-D-galactosamine 1-phosphatase (periplasm) | N-Acetyl-D-galactosamine 1-phosphate + H2O => N-Acetyl-D-galactosamine + Phosphate | periplasm | 3.1.3.10 | - | -
UACGAMPpp: UDP-N-acetyl-D-glucosamine pyrophosphohydrolase (periplasm) | UDP-N-acetyl-D-glucosamine + H2O => N-Acetyl-D-glucosamine 1-phosphate + 2 H+ + UMP | periplasm | 3.6.1.45 | EC55989_0493 | -
ACGAM1PPpp: N-acetyl-D-glucosamine 1-phosphatase (periplasm) | N-Acetyl-D-glucosamine 1-phosphate + H2O => Phosphate + N-Acetyl-D-glucosamine | periplasm | 3.1.3.10 | - | -
UDPGALPpp: UDPgalactose pyrophosphohydrolase | UDPgalactose + H2O => alpha-D-Galactose 1-phosphate + UMP + 2 H+ | periplasm | 3.6.1.45 | EC55989_0493 | -
GAL1PPpp: D-galactose 1-phosphatase | alpha-D-Galactose 1-phosphate + H2O => D-Galactose + Phosphate | periplasm | 3.1.3.94 | EC55989_1112 | -
UDPGPpp: UDPglucose pyrophosphohydrolase | UDPglucose + H2O => UMP + D-Glucose 1-phosphate + 2 H+ | periplasm | 3.6.1.45, 3.6.1.8, 3.6.1.9 | EC55989_0493 | -
UGLCURPpp: UDP-D-glucuronate pyrophosphohydrolase (periplasm) | UDP-D-glucuronate + H2O => UMP + D-Glucuronate 1-phosphate + 2 H+ | periplasm | - | EC55989_0493 | -
GUR1PPpp: Glucuronate 1-phosphate phosphatase (periplasm) | H2O + D-Glucuronate 1-phosphate => Phosphate + D-Glucuronate | periplasm | - | - | -
URIH: Uridine hydrolase | H2O + Uridine => Uracil + D-Ribose | cytosol | 3.2.2.3 | EC55989_2415 or EC55989_0645 or EC55989_0029 | -
XYLI1: xylose isomerase | D-Xylose <=> D-Xylulose | cytosol | 5.3.1.5 | EC55989_4020 | -
XYLK: xylulokinase | D-Xylulose + ATP => D-Xylulose 5-phosphate + H+ + ADP | cytosol | 2.7.1.17 | EC55989_0061 or EC55989_4019 | -
DRBK: deoxyribokinase | 2-Deoxy-D-ribose + ATP => H+ + 2-Deoxy-D-ribose 5-phosphate + ADP | cytosol | 2.7.1.15 | EC55989_4933 | -
TAG1PK: D Tagatose 1 phosphate kinase | D-Tagatose-1-phosphate + ATP => D-Tagatose 1,6-biphosphate + H+ + ADP | cytosol | - | EC55989_1890 | -
CHITPH: chitobiose-6-phosphate hydrolase | chitobiose-6-phosphate + H2O => N-Acetyl-D-glucosamine + N-Acetyl-D-glucosamine 6-phosphate | cytosol | - | EC55989_1902 | - Closed in the default model.
SUCR: sucrose hydrolase | Sucrose + H2O => D-Glucose + D-Fructose | cytosol | 2.4.1.10, 2.4.1.4, 2.4.1.9 | EC55989_2656 | -
SALCNH: Salicin hydrolase | H2O + Salicin => D-Glucose + 2 Hydroxymethyl phenol | cytosol | 3.2.1.21 | EC55989_1668 | -
CLB6PH: cellobiose hydrolase | Cellobiose 6 phosphate => D-Glucose + D-Glucose 6-phosphate | cytosol | 3.2.1.86 | EC55989_1668 | -
CLBH: cellobiose hydrolase | Cellobiose => 2 D-Glucose | cytosol | 3.2.1.21, 3.2.1.74 | EC55989_1668 | -
ARABDI: L-fucose isomerase | D-Arabinose <=> D-Ribulose | cytosol | 5.3.1.3 | EC55989_3081 | -
ACGAL6PI: Galactosamine-6-phosphate isomerase | N Acetyl D galactosamine 6 phosphate => D-Tagatose 6-phosphate | cytosol | - | EC55989_3561 | -
GGGABADr: gamma-glutamyl-gamma aminobutyric acid dehydrogenase | gamma-glutamyl-gamma-butyraldehyde + H2O + NADP+ <=> 2 H+ + NADPH + gamma-glutamyl-gamma aminobutyric acid | cytosol | 1.2.1.- | EC55989_1462 | -
GGGABAH: gamma-glutamyl-gamma-aminobutyric acid hydrolase | H2O + gamma-glutamyl-gamma aminobutyric acid => 4-Aminobutanoate + L-Glutamate | cytosol | 3.5.1.94 | EC55989_1460 | -
GGPTRCS: gamma glutamyl putrescine synthase | Putrescine + ATP + L-Glutamate => Phosphate + H+ + ADP + gamma-glutamyl-putrescine | cytosol | 6.3.1.11 | EC55989_1459 | -
GGPTRCO: gamma glutamyl putrescine oxidase | O2 + H2O + gamma-glutamyl-putrescine => Ammonium + gamma-glutamyl-gamma-butyraldehyde + Hydrogen peroxide | cytosol | - | EC55989_1463 | -

Genes: EC55989_4009, EC55989_0354, EC55989_4037, EC55989_1533, EC55989_4824, EC55989_3615, EC55989_2970, EC55989_2148, EC55989_4028, EC55989_3188, EC55989_4564, EC55989_2717, EC55989_3638, EC55989_0029, EC55989_0663, EC55989_0365, EC55989_1521, EC55989_1462, EC55989_4046, EC55989_0530, EC55989_3505, EC55989_3824, EC55989_3636, EC55989_3635, EC55989_0060, EC55989_4749, EC55989_2824, EC55989_2825, EC55989_2826, EC55989_2828, EC55989_2415, EC55989_0645, EC55989_3158, EC55989_1902, EC55989_4163, EC55989_3973, EC55989_4162, EC55989_1529, EC55989_1296, EC55989_1295, EC55989_1294, EC55989_2705, EC55989_2706, EC55989_2827, EC55989_0355, EC55989_0569, EC55989_0205, EC55989_3429, EC55989_4032, EC55989_5043, EC55989_1778, EC55989_0867, EC55989_3081, EC55989_3082, EC55989_3005, EC55989_3079, EC55989_2667, EC55989_2421, EC55989_3777, EC55989_3778, EC55989_3779, EC55989_2818, EC55989_4549, EC55989_4075, EC55989_0664, EC55989_1112, EC55989_3546, EC55989_5020, EC55989_4161, EC55989_2301, EC55989_0736, EC55989_0735, EC55989_4610, EC55989_1460, EC55989_1463, EC55989_1459, EC55989_0472, EC55989_3544, EC55989_3065, EC55989_2345, EC55989_4428, EC55989_3389, EC55989_3387, EC55989_3388, EC55989_4404, EC55989_4826, EC55989_3846, EC55989_3506, EC55989_1531, EC55989_0403, EC55989_0356, EC55989_0359, EC55989_0523, EC55989_1146, EC55989_4825, EC55989_4753, EC55989_4038, EC55989_0351, EC55989_2382, EC55989_1546, EC55989_3078, EC55989_4381, EC55989_4064, EC55989_1973, EC55989_1779, EC55989_4988, EC55989_0715, EC55989_0340, EC55989_0338, EC55989_0339, EC55989_0111, EC55989_0412, EC55989_3825, EC55989_3207, scpA, EC55989_4987, EC55989_0947, EC55989_3531, EC55989_2868, EC55989_0357, EC55989_2666, EC55989_1523, EC55989_1530, EC55989_1524, EC55989_1525, EC55989_1526, EC55989_1527, EC55989_1528, EC55989_1534, EC55989_4394, EC55989_3790, EC55989_2957, EC55989_0675, EC55989_1088, EC55989_2304, EC55989_3532, EC55989_3208, EC55989_3785, EC55989_5045, EC55989_2541, EC55989_4585, EC55989_4227, EC55989_0061, EC55989_4755, EC55989_4040, EC55989_0059, EC55989_4382, EC55989_4380, EC55989_2967, EC55989_1654, EC55989_3476, EC55989_3477, EC55989_0375, EC55989_3550, EC55989_3557, EC55989_4797, EC55989_2074, EC55989_2073, EC55989_3964, EC55989_1293, EC55989_0524, EC55989_3543, EC55989_0493, EC55989_0738, EC55989_0737, EC55989_0531, EC55989_4754, EC55989_4020, EC55989_4019, EC55989_4933, EC55989_1890, EC55989_2656, EC55989_1668, EC55989_3561